L-leucine degradation IV (Stickland reaction) in an organism or community that the file does not name
Subsystem of BC (cumbof/muODE), a genome-scale metabolic model of an organism or community that the file does not name. It holds 3 reactions and 1 gene.

reaction | equation | compartment | EC | gene rule | PMID
rxn00806_c0: L-Leucine:2-oxoglutarate aminotransferase | 2-Oxoglutarate + L-Leucine <=> L-Glutamate + 4MOP | cytosol | 2.6.1.42 | CP022412_2_1210 | -
rxn00903_c0: L-Valine:2-oxoglutarate aminotransferase | 2-Oxoglutarate + L-Valine <=> L-Glutamate + 3-Methyl-2-oxobutanoate | cytosol | 2.6.1.42 | CP022412_2_1210 | -
rxn01575_c0: L-Isoleucine:2-oxoglutarate aminotransferase | 2-Oxoglutarate + L-Isoleucine <=> L-Glutamate + 3MOP | cytosol | 2.6.1.42 | CP022412_2_1210 | -